One subsystem of MYb121 (Mvgnu/glyclact), a genome-scale metabolic model of an organism or community that the file does not name: 3 reactions and 2 genes.
The model file names no subsystems; reactions are grouped by the subsystem or pathway that their identifiers have in BiGG, VMH, KEGG or MetaCyc, so a group may be only a fragment of its pathway.

reaction | equation | compartment | EC | gene rule | PMID
Anthranilate synthase 2 | Chorismate + Ammonium -> Anthranilate + H2O + H+ + Pyruvate | cytosol | 4.1.3.27 | IDEJOOOH_02654 | -
QSDH | Pyrroloquinoline-quinone + Shikimate <-> 3-Dehydroshikimate + Reduced pyrroloquinoline-quinone | cytosol | - | IDEJOOOH_03694 | -
Quinate dehydrogenase  pyrroloquinoline quinone | Pyrroloquinoline-quinone + Quinate <-> 3-Dehydroquinate + Reduced pyrroloquinoline-quinone | cytosol | 1.1.5.8, 1.1.99.25 | IDEJOOOH_03694 | -

Genes: IDEJOOOH_02654, IDEJOOOH_03694

Subsystem: Phenylalanine, tyrosine and tryptophan biosynthesis